One subsystem of SRR9205940.asm1 (Gibbons-Lab/2021_microbiome_course_data), a genome-scale metabolic model of an organism or community that the file does not name: 3 reactions and 4 genes.
The model file names no subsystems; reactions are grouped by the subsystem or pathway that their identifiers have in BiGG, VMH, KEGG or MetaCyc, so a group may be only a fragment of its pathway.

- Alpha-L-Arabinan (3 subunits) + 2 H2O -> 3 L-Arabinose in the extracellular space. Alpha-N-arabinofuranosidase, encoded by k141_72_74.
- L-Arabinose + H+ + NADPH -> L Arabinitol + NADP+ in the cytosol. Arabinose reductase (EC 1.1.1.2, 1.1.1.21), encoded by k141_16_10 or k141_16_12.
- ATP + D-Ribulose -> ADP + H+ + D-Ribulose 5-phosphate in the cytosol. D-ribulokinase (D-ribulose) (EC 2.7.1.16, 2.7.1.47), encoded by k141_76_12.

Subsystem: Pentose and glucuronate interconversions